A KEGG organism pathway
Organism: Pandoraea sputorum (Prokaryotes > Bacteria > Betaproteobacteria > Pandoraea)
Genes are placed on KEGG's reference pathway by orthology. The organism may not use every step.
Only part of this genome's gene assignments is listed here.

Reaction sequence 1
1. UDP <=> dUDP. dUDP + Thioredoxin disulfide + H2O <=> Thioredoxin + UDP (R02018, EC 1.17.4.1). Catalysed by ribonucleoside-diphosphate reductase beta chain: NA29_01185.
2. dUDP <=> dUTP. ATP + dUDP <=> ADP + dUTP (R02331, EC 2.7.4.6). Catalysed by nucleoside-diphosphate kinase: NA29_18580.
3. dUTP => dUMP. dUTP + H2O <=> dUMP + Diphosphate (R02100, EC 3.6.1.23). Catalysed by dUTP diphosphatase: NA29_24060.
4. dUMP => dTMP. dUMP + 5,10-Methylenetetrahydrofolate <=> Dihydrofolate + dTMP (R02101, EC 2.1.1.45). Catalysed by thymidylate synthase: NA29_19775.
5. dTMP => dTDP. ATP + dTMP <=> ADP + dTDP (R02094, EC 2.7.4.9). Catalysed by dTMP kinase: NA29_14695.
6. dTDP <=> dTTP. ATP + dTDP <=> ADP + dTTP (R02093, EC 2.7.4.6). Catalysed by nucleoside-diphosphate kinase: NA29_18580.

Reaction sequence 2
1. UMP <=> UDP. ATP + UMP <=> ADP + UDP (R00158, EC 2.7.4.22). Catalysed by uridylate kinase: NA29_17395.
2. UDP <=> UTP. ATP + UDP <=> ADP + UTP (R00156, EC 2.7.4.6). Catalysed by nucleoside-diphosphate kinase: NA29_18580.
3. UTP => CTP. ATP + UTP + Ammonia <=> ADP + Orthophosphate + CTP (R00571, EC 6.3.4.2). Catalysed by CTP synthase: NA29_19365. Alternatively: ATP + UTP + L-Glutamine + H2O <=> ADP + Orthophosphate + CTP + L-Glutamate (R00573, EC 6.3.4.2). Catalysed by CTP synthase: NA29_19365.
4. CTP <=> CDP. ATP + CDP <=> ADP + CTP (R00570, EC 2.7.4.6). Catalysed by nucleoside-diphosphate kinase: NA29_18580.

Reaction sequence 3 (genes listed for only part of it)
1. AMP => IMP. Reaction R00181.
2. IMP => Inosine. IMP + H2O <=> Inosine + Orthophosphate (R01126, EC 3.1.3.5). Catalysed by 5'-nucleotidase: NA29_08600; 5'/3'-nucleotidase: NA29_18615.
3. From the substrate of step 1: AMP => Adenosine. AMP + H2O <=> Adenosine + Orthophosphate (R00183, EC 3.1.3.5). Catalysed by 5'-nucleotidase: NA29_08600; 5'/3'-nucleotidase: NA29_18615.
4. Adenosine => Inosine. Adenosine + H2O <=> Inosine + Ammonia (R01560, EC 3.5.4.4). Catalysed by purine-nucleoside/S-methyl-5'-thioadenosine phosphorylase / adenosine deaminase: NA29_14135.
5. Inosine <=> Hypoxanthine. Inosine + Orthophosphate <=> Hypoxanthine + alpha-D-Ribose 1-phosphate (R01863, EC 2.4.2.1). Catalysed by purine-nucleoside/S-methyl-5'-thioadenosine phosphorylase / adenosine deaminase: NA29_14135; purine/pyrimidine-nucleoside phosphorylase: NA29_24245.
6. Hypoxanthine => Xanthine. Hypoxanthine + NAD+ + H2O <=> Xanthine + NADH + H+ (R01768, EC 1.17.1.4). Catalysed by xanthine dehydrogenase small subunit: NA29_11040; xanthine dehydrogenase large subunit: NA29_11035.
7. Xanthine => Urate. Xanthine + NAD+ + H2O <=> Urate + NADH + H+ (R02103, EC 1.17.1.4). Catalysed by xanthine dehydrogenase small subunit: NA29_11040; xanthine dehydrogenase large subunit: NA29_11035.

Reaction sequence 4
1. IMP => N6-(1,2-Dicarboxyethyl)-AMP. GTP + IMP + L-Aspartate <=> GDP + Orthophosphate + N6-(1,2-Dicarboxyethyl)-AMP (R01135, EC 6.3.4.4). Catalysed by adenylosuccinate synthase: NA29_06795, NA29_18510.
2. N6-(1,2-Dicarboxyethyl)-AMP => AMP. N6-(1,2-Dicarboxyethyl)-AMP <=> Fumarate + AMP (R01083, EC 4.3.2.2). Catalysed by adenylosuccinate lyase: NA29_09070.
3. AMP <=> ADP. ATP + AMP <=> 2 ADP (R00127, EC 2.7.4.3). Catalysed by adenylate kinase: NA29_24205.
4. ADP <=> ATP. ATP + NDP <=> ADP + Nucleoside triphosphate (R00331, EC 2.7.4.6). Catalysed by nucleoside-diphosphate kinase: NA29_18580.

Reaction sequence 5
1. GMP => Guanosine. GMP + H2O <=> Guanosine + Orthophosphate (R01227, EC 3.1.3.5). Catalysed by 5'-nucleotidase: NA29_08600; 5'/3'-nucleotidase: NA29_18615.
2. Guanosine <=> Guanine. Guanosine + Orthophosphate <=> Guanine + alpha-D-Ribose 1-phosphate (R02147, EC 2.4.2.1). Catalysed by purine-nucleoside/S-methyl-5'-thioadenosine phosphorylase / adenosine deaminase: NA29_14135; purine/pyrimidine-nucleoside phosphorylase: NA29_24245.
3. Guanine => Xanthine. Guanine + H2O <=> Xanthine + Ammonia (R01676, EC 3.5.4.3). Catalysed by guanine deaminase: NA29_11015.
4. Xanthine => Urate. Reaction R02103 (NA29_11040, NA29_11035), as in step 7 of reaction sequence 3.

Reaction sequence 6
1. ADP => dADP. dADP + Thioredoxin disulfide + H2O <=> Thioredoxin + ADP (R02017, EC 1.17.4.1). Catalysed by ribonucleoside-diphosphate reductase beta chain: NA29_01185.
2. dADP <=> dATP. ATP + dADP <=> ADP + dATP (R01137, EC 2.7.4.6). Catalysed by nucleoside-diphosphate kinase: NA29_18580.
3. New starting compound: GDP => dGDP. dGDP + Thioredoxin disulfide + H2O <=> GDP + Thioredoxin (R02019, EC 1.17.4.1). Catalysed by ribonucleoside-diphosphate reductase beta chain: NA29_01185.
4. dGDP <=> dGTP. ATP + dGDP <=> ADP + dGTP (R01857, EC 2.7.4.6). Catalysed by nucleoside-diphosphate kinase: NA29_18580.
5. New starting compound: CDP => dCDP. dCDP + Thioredoxin disulfide + H2O <=> Thioredoxin + CDP (R02024, EC 1.17.4.1). Catalysed by ribonucleoside-diphosphate reductase beta chain: NA29_01185.
6. dCDP <=> dCTP. ATP + dCDP <=> ADP + dCTP (R02326, EC 2.7.4.6). Catalysed by nucleoside-diphosphate kinase: NA29_18580.
7. New starting compound: UDP <=> dUDP. Reaction R02018 (NA29_01185), as in step 1 of reaction sequence 1.
8. dUDP <=> dUTP. Reaction R02331 (NA29_18580), as in step 2 of reaction sequence 1.

Reaction sequence 7 (genes listed for only part of it)
1. IMP => Xanthosine 5'-phosphate. IMP + NAD+ + H2O <=> Xanthosine 5'-phosphate + NADH + H+ (R01130, EC 1.1.1.205). Catalysed by IMP dehydrogenase: NA29_17285.
2. Xanthosine 5'-phosphate => GMP. Reaction R01230 or R01231.
3. GMP <=> GDP. ATP + GMP <=> ADP + GDP (R00332, EC 2.7.4.8). Catalysed by guanylate kinase: NA29_13115.
4. GDP <=> GTP. ATP + GDP <=> ADP + GTP (R00330, EC 2.7.4.6). Catalysed by nucleoside-diphosphate kinase: NA29_18580.

Further reactions
* AMP => Adenine. AMP + H2O <=> Adenine + D-Ribose 5-phosphate (R00182, EC 3.2.2.4). Catalysed by AMP nucleosidase: NA29_22420.
* Adenine <=> AMP. AMP + Diphosphate <=> Adenine + 5-Phospho-alpha-D-ribose 1-diphosphate (R00190, EC 2.4.2.7). Catalysed by adenine phosphoribosyltransferase: NA29_07085.
* Adenine => Hypoxanthine. Adenine + H2O <=> Hypoxanthine + Ammonia (R01244, EC 3.5.4.2). Catalysed by adenine deaminase: NA29_11025.
* Hypoxanthine => IMP. IMP + Diphosphate <=> Hypoxanthine + 5-Phospho-alpha-D-ribose 1-diphosphate (R01132, EC 2.4.2.8). Catalysed by hypoxanthine phosphoribosyltransferase: NA29_01225.
* dGTP => Deoxyguanosine. dGTP + H2O <=> Deoxyguanosine + Triphosphate (R01856, EC 3.1.5.1). Catalysed by dGTPase: NA29_02545.
* dGMP => Deoxyguanosine. dGMP + H2O <=> Deoxyguanosine + Orthophosphate (R01968, EC 3.1.3.5). Catalysed by 5'-nucleotidase: NA29_08600; 5'/3'-nucleotidase: NA29_18615.
* Guanine => GMP. GMP + Diphosphate <=> Guanine + 5-Phospho-alpha-D-ribose 1-diphosphate (R01229, EC 2.4.2.8). Catalysed by hypoxanthine phosphoribosyltransferase: NA29_01225.
* dGMP <=> dGDP. ATP + dGMP <=> ADP + dGDP (R02090, EC 2.7.4.8). Catalysed by guanylate kinase: NA29_13115.
* Cytosine => Uracil. Cytosine + H2O <=> Uracil + Ammonia (R00974, EC 3.5.4.1). Catalysed by cytosine/creatinine deaminase: NA29_15415.
* Uracil => UMP. UMP + Diphosphate <=> Uracil + 5-Phospho-alpha-D-ribose 1-diphosphate (R00966, EC 2.4.2.9). Catalysed by uracil phosphoribosyltransferase: NA29_23510.
* UMP => Uridine. UMP + H2O <=> Uridine + Orthophosphate (R00963, EC 3.1.3.5). Catalysed by 5'-nucleotidase: NA29_08600; 5'/3'-nucleotidase: NA29_18615.
* Uridine <=> Uracil. Uridine + Orthophosphate <=> Uracil + alpha-D-Ribose 1-phosphate (R01876, EC 2.4.2.2). Catalysed by purine/pyrimidine-nucleoside phosphorylase: NA29_24245.
* CMP => Cytidine. CMP + H2O <=> Cytidine + Orthophosphate (R00511, EC 3.1.3.5). Catalysed by 5'-nucleotidase: NA29_08600; 5'/3'-nucleotidase: NA29_18615.
* CMP <=> CDP. ATP + CMP <=> ADP + CDP (R00512, EC 2.7.4.25). Catalysed by CMP/dCMP kinase: NA29_21935.
* Cytidine <=> Cytosine. Cytidine + Orthophosphate <=> Cytosine + alpha-D-Ribose 1-phosphate (R02296, EC 2.4.2.2). Catalysed by purine/pyrimidine-nucleoside phosphorylase: NA29_24245.
* dUMP => dUDP. ATP + dUMP <=> ADP + dUDP (R02098, EC 2.7.4.9). Catalysed by dTMP kinase: NA29_14695.
* dUMP => Deoxyuridine. dUMP + H2O <=> Deoxyuridine + Orthophosphate (R02102, EC 3.1.3.5). Catalysed by 5'-nucleotidase: NA29_08600; 5'/3'-nucleotidase: NA29_18615.
* dCMP => Deoxycytidine. dCMP + H2O <=> Deoxycytidine + Orthophosphate (R01664, EC 3.1.3.5). Catalysed by 5'-nucleotidase: NA29_08600; 5'/3'-nucleotidase: NA29_18615.
* dCMP <=> dCDP. ATP + dCMP <=> ADP + dCDP (R01665, EC 2.7.4.25). Catalysed by CMP/dCMP kinase: NA29_21935.
* dCTP => dUTP. dCTP + H2O <=> dUTP + Ammonia (R02325, EC 3.5.4.13). Catalysed by dCTP deaminase: NA29_21705.
* dTMP => Thymidine. dTMP + H2O <=> Thymidine + Orthophosphate (R01569, EC 3.1.3.5). Catalysed by 5'-nucleotidase: NA29_08600; 5'/3'-nucleotidase: NA29_18615.
* Thymidine <=> Thymine. Thymidine + Orthophosphate <=> Thymine + 2-Deoxy-D-ribose 1-phosphate (R01570, EC 2.4.2.2). Catalysed by purine/pyrimidine-nucleoside phosphorylase: NA29_24245.
* dTTP => dTMP. dTTP + H2O <=> dTMP + Diphosphate (R11323, EC 3.6.1.-). Catalysed by nucleoside triphosphate pyrophosphatase: NA29_23585.
* Adenosine <=> AMP. ATP + Adenosine <=> ADP + AMP (R00185, EC 2.7.1.20). Catalysed by adenosine kinase: NA29_01170.
* Adenosine <=> Adenine. Adenosine + Orthophosphate <=> Adenine + alpha-D-Ribose 1-phosphate (R01561, EC 2.4.2.1). Catalysed by purine-nucleoside/S-methyl-5'-thioadenosine phosphorylase / adenosine deaminase: NA29_14135; purine/pyrimidine-nucleoside phosphorylase: NA29_24245.
* Xanthine => Xanthosine 5'-phosphate. Xanthosine 5'-phosphate + Diphosphate <=> Xanthine + 5-Phospho-alpha-D-ribose 1-diphosphate (R02142, EC 2.4.2.8). Catalysed by hypoxanthine phosphoribosyltransferase: NA29_01225.
* Xanthosine 5'-phosphate => Xanthosine. Xanthosine 5'-phosphate + H2O <=> Xanthosine + Orthophosphate (R02719, EC 3.1.3.5). Catalysed by 5'-nucleotidase: NA29_08600; 5'/3'-nucleotidase: NA29_18615.
* Xanthosine <=> Xanthine. Xanthosine + Orthophosphate <=> Xanthine + alpha-D-Ribose 1-phosphate (R02297, EC 2.4.2.1). Catalysed by purine/pyrimidine-nucleoside phosphorylase: NA29_24245.
* UTP => UMP. UTP + H2O <=> UMP + Diphosphate (R00662, EC 3.6.1.-). Catalysed by nucleoside triphosphate pyrophosphatase: NA29_23585.
* CTP => CMP. CTP + H2O <=> CMP + Diphosphate (R00515, EC 3.6.1.-). Catalysed by nucleoside triphosphate pyrophosphatase: NA29_23585.
* XTP => Xanthosine 5'-phosphate. XTP + H2O <=> Xanthosine 5'-phosphate + Diphosphate (R02720, EC 3.6.1.66). Catalysed by XTP/dITP diphosphohydrolase: NA29_13100.
* dIDP <=> dITP. ATP + dIDP <=> ADP + dITP (R03530, EC 2.7.4.6). Catalysed by nucleoside-diphosphate kinase: NA29_18580.
* dITP => 2'-Deoxyinosine 5'-phosphate. dITP + H2O <=> 2'-Deoxyinosine 5'-phosphate + Diphosphate (R03531, EC 3.6.1.66). Catalysed by XTP/dITP diphosphohydrolase: NA29_13100.
* 2'-Deoxyinosine 5'-phosphate => Deoxyinosine. 2'-Deoxyinosine 5'-phosphate + H2O <=> Deoxyinosine + Orthophosphate (R12958, EC 3.1.3.5). Catalysed by 5'-nucleotidase: NA29_08600; 5'/3'-nucleotidase: NA29_18615.
* IDP <=> ITP. ATP + IDP <=> ADP + ITP (R00722, EC 2.7.4.6). Catalysed by nucleoside-diphosphate kinase: NA29_18580.
* dAMP <=> dADP. ATP + dAMP <=> ADP + dADP (R01547, EC 2.7.4.3). Catalysed by adenylate kinase: NA29_24205.
* dAMP => Deoxyadenosine. dAMP + H2O <=> Deoxyadenosine + Orthophosphate (R02088, EC 3.1.3.5). Catalysed by 5'-nucleotidase: NA29_08600; 5'/3'-nucleotidase: NA29_18615.

The pathway described above: Nucleotide metabolism - Pandoraea sputorum
KEGG pathway pspu01232
Class: Pathway map

Modules complete in this genome
* Adenine ribonucleotide biosynthesis, IMP => ADP,ATP (M00049)
* Pyrimidine ribonucleotide biosynthesis, UMP => UDP/UTP,CDP/CTP (M00052)
* Pyrimidine deoxyribonucleotide biosynthesis, UDP => dTTP (M00938)
* Guanine ribonucleotide degradation, GMP => Urate (M00959)
* Adenine ribonucleotide degradation, AMP => Urate (M00958)
